One subsystem of 2702.165 (emmamglass/bacterialvaginosis_interactions), a genome-scale metabolic model of Gardnerella vaginalis: 12 reactions and 9 genes.
The model file names no subsystems; reactions are grouped by the subsystem or pathway that their identifiers have in BiGG, VMH, KEGG or MetaCyc, so a group may be only a fragment of its pathway.
Gene identifiers with a prefix, such as gdj:Gdia_1396, appear to be sequence matches in KEGG and can belong to other species.

1. chitobiose N-acetylglucosaminohydrolase, EC 3.2.1.52
   Chitobiose + H2O <=> 2 N-Acetyl-beta-D-glucosamine  (cytosol)
   Genes: gdj:Gdia_1396

2. UDP-N-acetylmuramate:NADP+ oxidoreductase, EC 1.1.1.158, 1.3.1.98
   NADP + UDP-MurNAc <=> NADPH + H+ + UDP-N-acetylglucosamine enolpyruvate  (cytosol)
   Genes: gvh:HMPREF9231_0227

3. UDP-N-acetylmuramate:NADP+ oxidoreductase, EC 1.1.1.158, 1.3.1.98
   UDP-MurNAc + NAD <=> NADH + H+ + UDP-N-acetylglucosamine enolpyruvate  (cytosol)
   Genes: gvh:HMPREF9231_0227

4. Phosphoglucosamine Mutase, EC 5.4.2.10
   D-Glucosamine phosphate <=> D-Glucosamine1-phosphate  (cytosol)
   Genes: gvg:HMPREF0421_20430

5. Glucosamine-1-Phosphate N-Acetyltransferase, EC 2.3.1.157
   Acetyl-CoA + D-Glucosamine1-phosphate => CoA + H+ + N-Acetyl-D-glucosamine1-phosphate  (cytosol)
   Genes: gvh:HMPREF9231_0599

6. Udp-N-Acetylglucosamine Diphosphorylase, EC 2.7.7.23
   N-Acetyl-D-glucosamine1-phosphate + UTP <=> UDP-N-acetylglucosamine + PPi  (cytosol)
   Genes: gvh:HMPREF9231_0599

7. Phosphoenolpyruvate:Udp-N-Acetyl-D-Glucosamine 1-Carboxyvinyl-Transferase, EC 2.5.1.7
   UDP-N-acetylglucosamine + Phosphoenolpyruvate => UDP-N-acetylglucosamine enolpyruvate + Phosphate  (cytosol)
   Genes: gvh:HMPREF9231_1225

8. UDP-N-acetyl-D-glucosamine 2-epimerase, EC 5.1.3.14
   UDP-N-acetylglucosamine <=> UDP-N-acetyl-D-mannosamine  (cytosol)

9. D-Glucosamine-6-Phosphate Aminohydrolase (Ketol Isomerizing), EC 3.5.99.6
   H2O + D-Glucosamine phosphate <=> NH3 + 6-O-phosphonato-beta-D-fructofuranose  (cytosol)
   Genes: gvh:HMPREF9231_0060

10. N-Acetyl-D-glucosamine 6-phosphate 2-epimerase, EC 5.1.3.9
   N-Acetyl-D-glucosamine 6-phosphate <=> N-Acetylmannosamine 6-phosphate  (cytosol)
   Genes: gvg:HMPREF0421_20175

11. Glucosamine-Phosphate N-Acetyltransferase, EC 2.3.1.4
   Acetyl-CoA + D-Glucosamine phosphate => CoA + H+ + N-Acetyl-D-glucosamine 6-phosphate  (cytosol)
   Genes: taa:NMY3_00921

12. N-Acetyl-D-glucosamine-6-phosphate amidohydrolase, EC 3.5.1.25
   H2O + N-Acetyl-D-glucosamine 6-phosphate <=> Acetate + D-Glucosamine phosphate  (cytosol)
   Genes: gvh:HMPREF9231_0061

Genes: gvg:HMPREF0421_20430, gvh:HMPREF9231_0060, gvg:HMPREF0421_20175, gvh:HMPREF9231_0599, gvh:HMPREF9231_1225, gdj:Gdia_1396, taa:NMY3_00921, gvh:HMPREF9231_0061, gvh:HMPREF9231_0227

Subsystem: Amino sugar and nucleotide sugar metabolism